1,4-dimethylbenzene degradation to 4-methylbenzoate in an organism or community that the file does not name
Subsystem of Caccovivens_sp944383685_corn_gapFilled_adapted (ParkinsonLab/Chicken_microbiome), a genome-scale metabolic model of an organism or community that the file does not name. It holds 6 reactions and 2 genes.

reaction | equation | compartment | EC | gene rule | PMID
rxn00957_c0: 4-hydroxybenzaldehyde:NAD+ oxidoreductase | H2O + NAD + p-Hydroxybenzaldehyde <-> 2 H+ + NADH + 4-Hydroxybenzoate | cytosol | 1.2.1.28 | - | -
rxn01032_c0: Benzaldehyde:NAD+ oxidoreductase | H2O + NAD + Benzaldehyde <-> 2 H+ + NADH + Benzoate | cytosol | 1.2.1.28 | k141_49_1966_542 | -
rxn03601_c0: p-Methylbenzaldehyde:NADP+ oxidoreductase | H2O + NADP + p-Tolualdehyde <-> 2 H+ + NADPH + Toluate | cytosol | 1.2.1.7 | k141_106_7043_8317 or k141_49_1966_542 | -
rxn03934_c0: rxn03934 | H2O + NADP + o-Tolualdehyde <-> 2 H+ + NADPH + o-Toluate | cytosol | 1.2.1.7 | k141_106_7043_8317 or k141_49_1966_542 | -
rxn03935_c0: rxn03935 | H2O + NADP + m-Tolualdehyde <-> 2 H+ + NADPH + m-toluate | cytosol | 1.2.1.7 | k141_106_7043_8317 or k141_49_1966_542 | -
rxn07482_c0: 3-hydroxybenzaldehyde:NAD+ oxidoreductase | H2O + NAD + 3-Hydroxybenzaldehyde <-> 2 H+ + NADH + 3-Hydroxybenzoate | cytosol | 1.2.1.28 | - | -

Genes: k141_49_1966_542, k141_106_7043_8317